AGORA 1.03 Streptococcus oralis Uo5: Miscellaneous
Organism: Streptococcus oralis Uo5
3 reactions and 2 genes.

- Hydrogen peroxide + H+ + NADH <-> 2 H2O + NAD+ in the cytosol. NADH peroxidase, encoded by g.3717.peg.106 or g.3717.peg.106.
- CO2 + H2O <-> H+ + Bicarbonate in the cytosol. Carboxylic Acid Dissociation, encoded by g.3717.peg.391.
- H2O + triphosphate(5-) -> H+ + phosphate + Diphosphate in the cytosol. Inorganic Triphosphatase (EC 3.6.1.25), no gene assigned.